Purine metabolism in Desulfurella acetivorans A63
Subsystem of KBase model GCF_000517565.1, a genome-scale metabolic model of Desulfurella acetivorans A63. It holds 40 reactions and 23 genes.
The model file names no subsystems; reactions are grouped by the subsystem or pathway that their identifiers have in BiGG, VMH, KEGG or MetaCyc, so a group may be only a fragment of its pathway.

reaction | equation | compartment | EC | gene rule | PMID
inosine:phosphate alpha-D-ribosyltransferase | Phosphate + Inosine ⇌ HYXN + Ribose 1-phosphate | cytosol | 2.4.2.1, 2.4.2.15 | DESACE_RS00145 | -
IMP:diphosphate phospho-D-ribosyltransferase | PRPP + HYXN → PPi + H+ + IMP | cytosol | 2.4.2.8 | DESACE_RS07340 | -
IMP:L-aspartate ligase (GDP-forming) | GTP + L-Aspartate + IMP → Phosphate + GDP + 2 H+ + Adenylosuccinate | cytosol | 6.3.4.4 | DESACE_RS07755 | -
N6-(1,2-dicarboxyethyl)AMP AMP-lyase (fumarate-forming) | Adenylosuccinate ⇌ AMP + Fumarate | cytosol | 4.3.2.2 | DESACE_RS06725 | -
1-(5'-Phosphoribosyl)-5-amino-4-(N-succinocarboxamide)-imidazole AMP-lyase | SAICAR ⇌ H+ + Fumarate + AICAR | cytosol | 4.3.2.2 | DESACE_RS06725 | -
10-Formyltetrahydrofolate:5'-phosphoribosyl-5-amino-4-imidazolecarboxamide formyltransferase | 10-Formyltetrahydrofolate + AICAR ⇌ Tetrahydrofolate + FAICAR | cytosol | 2.1.2.3 | DESACE_RS04885 | -
10-Formyltetrahydrofolate:5'-phosphoribosylglycinamide formyltransferase | 10-Formyltetrahydrofolate + GAR ⇌ H+ + Tetrahydrofolate + N-Formyl-GAR | cytosol | 2.1.2.2 | DESACE_RS08010 | -
5'-Phosphoribosylformylglycinamide:L-glutamine amido-ligase (ADP-forming) | H2O + ATP + L-Glutamine + N-Formyl-GAR → ADP + Phosphate + L-Glutamate + H+ + 5'-Phosphoribosylformylglycinamidine | cytosol | 6.3.5.3 | DESACE_RS05810 and DESACE_RS03595 | -
2-(Formamido)-N1-(5-phosphoribosyl)acetamidine cyclo-ligase (ADP-forming) | ATP + 5'-Phosphoribosylformylglycinamidine ⇌ ADP + Phosphate + H+ + AIR | cytosol | 6.3.3.1 | DESACE_RS08005 | -
IMP 1,2-hydrolase (decyclizing) | H2O + IMP ⇌ FAICAR | cytosol | 2.1.2.3, 3.5.4.10 | DESACE_RS04885 | -
IMP:NAD+ oxidoreductase | H2O + NAD + IMP ⇌ NADH + H+ + XMP | cytosol | 1.1.1.205 | DESACE_RS00700 | -
Xanthosine-5'-phosphate:L-glutamine amido-ligase (AMP-forming) | H2O + ATP + L-Glutamine + XMP → PPi + AMP + L-Glutamate + 3 H+ + GMP | cytosol | 6.3.5.2 | DESACE_RS04795 | -
ATP:GMP phosphotransferase | ATP + H+ + GMP ⇌ ADP + GDP | cytosol | 2.7.4.8 | DESACE_RS01050 | -
hypoxanthine:NAD+ oxidoreductase | H2O + NAD + HYXN ⇌ NADH + H+ + XAN | cytosol | 1.17.1.4 | DESACE_RS06100 | -
xanthine:NAD+ oxidoreductase | H2O + NAD + XAN → NADH + H+ + Urate | cytosol | 1.1.1.204, 1.17.1.4 | DESACE_RS06100 | -
XMP:pyrophosphate phosphoribosyltransferase | PRPP + XAN → PPi + H+ + XMP | cytosol | 2.4.2.22, 2.4.2.8 | DESACE_RS07340 | -
Xanthosine:orthophosphate ribosyltransferase | Phosphate + Xanthosine ⇌ XAN + Ribose 1-phosphate | cytosol | 2.4.2.-, 2.4.2.1 | DESACE_RS00145 | -
guanosine:phosphate alpha-D-ribosyltransferase | Phosphate + Guanosine ⇌ Guanine + Ribose 1-phosphate | cytosol | 2.4.2.1, 2.4.2.15 | DESACE_RS00145 | -
GMP:diphosphate 5-phospho-alpha-D-ribosyltransferase | PRPP + Guanine → PPi + H+ + GMP | cytosol | 2.4.2.22, 2.4.2.7, 2.4.2.8 | DESACE_RS07340 | -
Deoxyguanosine:orthophosphate ribosyltransferase | Phosphate + Deoxyguanosine ⇌ Guanine + deoxyribose-1-phosphate | cytosol | 2.4.2.1, 2.4.2.4 | DESACE_RS00145 | -
Deoxyadenosine:orthophosphate ribosyltransferase | Phosphate + Deoxyadenosine ⇌ Adenine + deoxyribose-1-phosphate | cytosol | 2.4.2.1 | DESACE_RS00145 | -
Adenosine:phosphate alpha-D-ribosyltransferase | Phosphate + Adenosine ⇌ Adenine + Ribose 1-phosphate | cytosol | 2.4.2.1 | DESACE_RS00145 | -
Deoxyinosine:orthophosphate ribosyltransferase | Phosphate + Deoxyinosine ⇌ HYXN + deoxyribose-1-phosphate | cytosol | 2.4.2.1, 2.4.2.4 | DESACE_RS00145 | -
ATP:AMP phosphotransferase | ATP + AMP + H+ ⇌ 2 ADP | cytosol | 2.7.4.3 | DESACE_RS01890 | -
1-(5-Phospho-D-ribosyl)-5-amino-4-imidazolecarboxylate carboxy-lyase | H+ + 5'-Phosphoribosyl-4-carboxy-5-aminoimidazole → CO2 + AIR | cytosol | 4.1.1.21 | DESACE_RS08440 or DESACE_RS08440 | -
2'-Deoxyguanosine 5'-triphosphate:oxydized-thioredoxin 2'-oxidoreductase | GTP + trdrd → H2O + dGTP + trdox | cytosol | 1.17.4.2 | DESACE_RS00785 | -
dGTP triphosphohydrolase | H2O + dGTP ⇌ Deoxyguanosine + Triphosphate | cytosol | 3.1.5.1 | DESACE_RS04805 | -
ATP:dGDP phosphotransferase | ATP + dGDP ⇌ ADP + dGTP | cytosol | 2.7.4.6 | DESACE_RS05420 | -
rxn04457 | 5-Hydroxy-2-oxo-4-ureido-2,5-dihydro-1H-imidazole-5-carboxylate → CO2 + (R)-Allantoin | cytosol | - | - | -
5-phosphoribosylamine:diphosphate phospho-alpha-D-ribosyltransferase (glutamate-amidating) | H2O + L-Glutamine + PRPP → PPi + L-Glutamate + H+ + 5-Phosphoribosylamine | cytosol | 2.4.2.14 | DESACE_RS00120 | -
5-Phospho-D-ribosylamine:glycine ligase (ADP-forming) | ATP + Glycine + 5-Phosphoribosylamine → ADP + Phosphate + H+ + GAR | cytosol | 6.3.4.13 | DESACE_RS08445 | -
ATP:GDP phosphotransferase | ATP + GDP ⇌ ADP + GTP | cytosol | 2.7.4.6 | DESACE_RS05420 | -
ATP:(d)GMP phosphotransferase | ATP + H+ + dGMP ⇌ ADP + dGDP | cytosol | 2.7.4.12, 2.7.4.8 | DESACE_RS01050 | -
1-(5-Phosphoribosyl)-5-amino-4-carboxyimidazole:L-aspartate ligase (ADP-forming) | ATP + L-Aspartate + 5'-Phosphoribosyl-4-carboxy-5-aminoimidazole → ADP + Phosphate + H+ + SAICAR | cytosol | 6.3.2.6 | DESACE_RS01940 | -
ATP:IDP phosphotransferase | ATP + IDP ⇌ ADP + ITP | cytosol | 2.7.4.6 | DESACE_RS05420 | -
ATP:GTP 3'-diphosphotransferase | ATP + GTP ⇌ AMP + 2 H+ + Guanosine 5'-triphosphate,3'-diphosphate | cytosol | 2.7.6.5 | DESACE_RS01040 | -
ATP diphosphate-lyase (cyclizing; 3',5'-cyclic-AMP-forming) | ATP → PPi + H+ + cAMP | cytosol | 4.6.1.1 | DESACE_RS02590 or DESACE_RS02590 | -
ATP:dAMP phosphotransferase | ATP + H+ + dAMP ⇌ ADP + dADP | cytosol | 2.7.4.11, 2.7.4.3 | DESACE_RS01890 | -
ATP:dADP phosphotransferase | ATP + dADP ⇌ ADP + dATP | cytosol | 2.7.4.6 | DESACE_RS05420 | -
2'-Deoxyadenosine 5'-triphosphate:oxydized-thioredoxin 2'-oxidoreductase | ATP + trdrd → H2O + dATP + trdox | cytosol | 1.17.4.2 | DESACE_RS00785 | -